Gut microbiome atlas model msp_0096: Phosphonate and phosphinate metabolism
Organism: Bacteroides sp. CAG:443 (metagenomic species pangenome msp_0096)
3 reactions.
The model file names no subsystems; reactions are grouped by the subsystem or pathway that their identifiers have in BiGG, VMH, KEGG or MetaCyc, so a group may be only a fragment of its pathway.

- CTP + H+ + 2-Trimethylaminoethylphosphonate ⇌ PPi + CMP-2-trimethylaminoethylphosphonate in the cytosol. CTP:choline-phosphate cytidylyltransferase (EC 2.7.7.15), no gene assigned.
- Pyruvate + Ciliatine ⇌ L-Alanine + Phosphonoacetaldehyde in the cytosol. (2-Aminoethyl)phosphonate:pyruvate aminotransferase (EC 2.6.1.37), no gene assigned.
- Acetyl-CoA + Demethylphosphinothricin ⇌ CoA + N-Adpt in the cytosol. acetyl-CoA:demethylphosphinothricin N-acetyltransferase (EC 2.3.1.-, 2.3.1.183), no gene assigned.